Pathway: Metabolic pathways - Stenotrophomonas maltophilia K279a (part 7 of 7)
KEGG pathway sml01100
Organism: Stenotrophomonas maltophilia K279a (Prokaryotes > Bacteria > other Gammaproteobacteria > Stenotrophomonas)
The steps and any description are KEGG's general ones. This genome's genes are matched to them by orthology.

## Further reactions
- N-Carbamoylputrescine <=> Putrescine. N-Carbamoylputrescine + H2O <=> Putrescine + CO2 + Ammonia (R01152, EC 3.5.1.53). Catalysed by N-carbamoylputrescine amidase: Smlt2038.
- 4-Aminobutyraldehyde <=> 4-Aminobutanoate. 4-Aminobutyraldehyde + NAD+ + H2O <=> 4-Aminobutanoate + NADH + H+ (R02549, EC 1.2.1.-). Catalysed by 4-guanidinobutyraldehyde dehydrogenase / NAD-dependent aldehyde dehydrogenase: aldH.
- 3,4-Dihydroxymandelaldehyde <=> 3,4-Dihydroxyphenylethyleneglycol. 3,4-Dihydroxyphenylethyleneglycol + NAD+ <=> 3,4-Dihydroxymandelaldehyde + NADH + H+ (R04880, EC 1.1.1.1). Catalysed by S-(hydroxymethyl)glutathione dehydrogenase / alcohol dehydrogenase: adhC.
- Creatinine <=> N-Methylhydantoin. Creatinine + H2O <=> N-Methylhydantoin + Ammonia (R02922, EC 3.5.4.21). Catalysed by cytosine/creatinine deaminase: Smlt4066.
- L-Glutamate 5-semialdehyde <=> L-Glutamate. L-Glutamate 5-semialdehyde + NAD+ + H2O <=> L-Glutamate + NADH + H+ (R00245, EC 1.2.1.88). Catalysed by RHH-type transcriptional regulator, proline utilization regulon repressor / proline dehydrogenase / delta 1-pyrroline-5-carboxylate dehydrogenase: putA.
- 3'-Phosphoadenylyl sulfate <=> Adenylyl sulfate. 3'-Phosphoadenylyl sulfate + H2O <=> Adenylyl sulfate + Orthophosphate (R00508, EC 3.1.3.7). Catalysed by 3'(2'), 5'-bisphosphate nucleotidase: cysQ (Smlt3664).
- sn-Glycerol 3-phosphate <=> Glycerone phosphate. sn-Glycerol 3-phosphate + NAD+ <=> Glycerone phosphate + NADH + H+ (R00842, EC 1.1.1.94). Catalysed by glycerol-3-phosphate dehydrogenase (NAD(P)+): gpsA (Smlt0172).
- sn-Glycerol 3-phosphate <=> Glycerone phosphate. sn-Glycerol 3-phosphate + NADP+ <=> Glycerone phosphate + NADPH + H+ (R00844, EC 1.1.1.94). Catalysed by glycerol-3-phosphate dehydrogenase (NAD(P)+): gpsA.
- sn-Glycerol 3-phosphate <=> Glycerol. ATP + Glycerol <=> ADP + sn-Glycerol 3-phosphate (R00847, EC 2.7.1.30). Catalysed by glycerol kinase: glpK (Smlt4125).
- sn-Glycerol 3-phosphate <=> Glycerone phosphate. sn-Glycerol 3-phosphate + FAD <=> Glycerone phosphate + FADH2 (R00848, EC 1.1.5.3). Catalysed by glycerol-3-phosphate dehydrogenase: glpD (Smlt4124).
- 1-Organyl-2-lyso-sn-glycero-3-phosphocholine <=> 1-Radyl-2-acyl-sn-glycero-3-phosphocholine. 1-Radyl-2-acyl-sn-glycero-3-phosphocholine + H2O <=> 1-Organyl-2-lyso-sn-glycero-3-phosphocholine + Carboxylate (R07387, EC 3.1.1.4). Catalysed by phospholipase A1/A2: Smlt3218.
- 1,2-Diacyl-sn-glycerol <=> Phosphatidate. ATP + 1,2-Diacyl-sn-glycerol <=> ADP + Phosphatidate (R02240, EC 2.7.1.107). Catalysed by diacylglycerol kinase (ATP): dgkA (Smlt0804), dgk (Smlt2803).
- Diglucosyldiacylglycerol <=> Glycerophosphoglycoglycerolipid. Phosphatidylglycerol + Diglucosyldiacylglycerol <=> 1,2-Diacyl-sn-glycerol + Glycerophosphoglycoglycerolipid (R05081, EC 2.7.8.20). Catalysed by lipoteichoic acid synthase: Smlt0644.
- alpha-Kojibiosyldiacylglycerol <=> Glycerophosphoglycoglycerolipid. Phosphatidylglycerol + alpha-Kojibiosyldiacylglycerol <=> 1,2-Diacyl-sn-glycerol + Glycerophosphoglycoglycerolipid (R10849, EC 2.7.8.20). Catalysed by lipoteichoic acid synthase: Smlt0644.
- N-Acetyl-D-glucosamine 6-phosphate <=> D-Glucosamine 6-phosphate. N-Acetyl-D-glucosamine 6-phosphate + H2O <=> D-Glucosamine 6-phosphate + Acetate (R02059, EC 3.5.1.25). Catalysed by N-acetylglucosamine-6-phosphate deacetylase: nagA (Smlt4020), nagA (Smlt4438).
- 3-(Methylthio)propanoate <=> 1,2-Dihydroxy-5-(methylthio)pent-1-en-3-one. 1,2-Dihydroxy-5-(methylthio)pent-1-en-3-one + Oxygen <=> 3-(Methylthio)propanoate + Formate + CO (R07363, EC 1.13.11.53). Catalysed by 1,2-dihydroxy-3-keto-5-methylthiopentene dioxygenase: Smlt2188.
- Phytic acid <=> D-myo-Inositol 1,2,4,5,6-pentakisphosphate. Phytic acid + H2O <=> D-myo-Inositol 1,2,4,5,6-pentakisphosphate + Orthophosphate (R03371, EC 3.1.3.8). Catalysed by 3-phytase: Smlt1821.
- Globotriaosylceramide <=> Globoside. H2O + Globoside <=> N-Acetyl-D-galactosamine + Globotriaosylceramide (R05963, EC 3.2.1.52). Catalysed by hexosaminidase: nahB.
- GM3 <=> GM2. GM2 + H2O <=> GM3 + N-Acetyl-D-galactosamine (R06004, EC 3.2.1.52). Catalysed by hexosaminidase: nahB.
- CDP-diacylglycerol <=> Phosphatidylglycerophosphate. CDP-diacylglycerol + sn-Glycerol 3-phosphate <=> CMP + Phosphatidylglycerophosphate (R01801, EC 2.7.8.5). Catalysed by CDP-diacylglycerol---glycerol-3-phosphate 3-phosphatidyltransferase: pgsA (Smlt1646).
- Cardiolipin <=> Phosphatidylglycerol. 2 Phosphatidylglycerol <=> Cardiolipin + Glycerol (R07390, EC 2.7.8.-). Catalysed by cardiolipin synthase A/B: cls (Smlt0013), cls (Smlt4597).
- Cardiolipin <=> Phosphatidylglycerol. Phosphatidylglycerol + Phosphatidylethanolamine <=> Cardiolipin + Ethanolamine (R11062, EC 2.7.8.-). Catalysed by cardiolipin synthase C: Smlt3521.
- D-Glucose 6-phosphate <=> D-Glucose. ATP + D-Glucose <=> ADP + D-Glucose 6-phosphate (R00299, EC 2.7.1.2). Catalysed by glucokinase: glk, Smlt2172, Smlt4025.
- D-Glucose 6-phosphate <=> D-Fructose 6-phosphate (R00771, EC 5.3.1.9). Catalysed by glucose-6-phosphate isomerase: pgi.
- Lactosylceramide sulfate <=> Gangliotriaosylceramide-II3 sulfate. Gangliotriaosylceramide-II3 sulfate + H2O <=> Lactosylceramide sulfate + N-Acetyl-D-galactosamine (R12963, EC 3.2.1.52). Catalysed by hexosaminidase: nahB.
- Glutathione <=> Cys-Gly. Glutathione + H2O <=> Cys-Gly + L-Glutamate (R00494, EC 3.4.19.13). Catalysed by gamma-glutamyltranspeptidase / glutathione hydrolase: ggt (Smlt1814), Smlt3912.
- Cys-Gly <=> Glycine + L-Cysteine. Cys-Gly + H2O <=> L-Cysteine + Glycine (R00899, EC 3.4.11.1). Catalysed by leucyl aminopeptidase: Smlt0373, pepA (Smlt0675).
- Glutathione <=> (5-L-Glutamyl)-L-amino acid. Glutathione + L-Amino acid <=> Cys-Gly + (5-L-Glutamyl)-L-amino acid (R01262, EC 2.3.2.2). Catalysed by gamma-glutamyltranspeptidase / glutathione hydrolase: ggt, Smlt3912.
- Glutathione <=> R-S-Glutathione. RX + Glutathione <=> Halide + R-S-Glutathione (R03522, EC 2.5.1.18). Catalysed by glutathione S-transferase: gst (Smlt0950), Smlt1073, gstA (Smlt1601), Smlt2023, Smlt3208, Smlt3220, Smlt3734, Smlt4155, Smlt4195, Smlt4679.
- R-S-Glutathione <=> R-S-Cysteinylglycine. R-S-Glutathione + H2O <=> R-S-Cysteinylglycine + L-Glutamate (R03916, EC 2.3.2.2). Catalysed by gamma-glutamyltranspeptidase / glutathione hydrolase: ggt, Smlt3912.
- R-S-Cysteinylglycine <=> S-Substituted L-cysteine. R-S-Cysteinylglycine + H2O <=> S-Substituted L-cysteine + Glycine (R04951, EC 3.4.11.1). Catalysed by leucyl aminopeptidase: Smlt0373, pepA.
- Glutathione disulfide <=> Glutathione. 2 Glutathione + NADP+ <=> Glutathione disulfide + NADPH + H+ (R00115, EC 1.8.1.7). Catalysed by glutathione reductase (NADPH): gor (Smlt3456).
- Glutathione disulfide <=> Glutathione. Hydrogen peroxide + 2 Glutathione <=> Glutathione disulfide + 2 H2O (R00274, EC 1.11.1.9). Catalysed by glutathione peroxidase: Smlt3183, Smlt3228, btuE (Smlt4676).
- Glutathione disulfide <=> Glutathione. 2 Glutathione + ROOH <=> Glutathione disulfide + H2O + ROH (R12578, EC 1.11.1.27). Catalysed by glutaredoxin/glutathione-dependent peroxiredoxin: Smlt3600.
- L-Fucose <=> L-Fucono-1,5-lactone. L-Fucose + NAD+ <=> L-Fucono-1,5-lactone + NADH + H+ (R08926, EC 1.1.1.122). Catalysed by D-threo-aldose 1-dehydrogenase: putative dehydrogenase.
- Nitroalkane <=> Nitrite. Ethylnitronate + Oxygen + Reduced FMN <=> Acetaldehyde + Nitrite + FMN + H2O (R00025, EC 1.13.12.16). Catalysed by nitronate monooxygenase: Smlt1372.
- Peptide <=> L-Proline. Peptide + H2O <=> L-Proline + Peptide (R00135, EC 3.4.11.5). Catalysed by proline iminopeptidase: pip (Smlt0843), pip (Smlt2653).
- 4-Hydroxy-2-oxoglutarate <=> Glyoxylate. 4-Hydroxy-2-oxoglutarate <=> Pyruvate + Glyoxylate (R00470, EC 4.1.3.42). Catalysed by 2-dehydro-3-deoxyphosphogluconate aldolase / (4S)-4-hydroxy-2-oxoglutarate aldolase: Smlt0073, kgdA.
- L-Asparagine <=> L-Aspartate. L-Asparagine + H2O <=> L-Aspartate + Ammonia (R00485, EC 3.5.1.1). Catalysed by L-asparaginase: Smlt0862; L-asparaginase / beta-aspartyl-peptidase: Smlt0887.
- L-Asparagine <=> L-Aspartate. ATP + L-Aspartate + L-Glutamine + H2O <=> AMP + Diphosphate + L-Asparagine + L-Glutamate (R00578, EC 6.3.5.4). Catalysed by asparagine synthase (glutamine-hydrolysing): Smlt0598, asnB (Smlt1520), Smlt3206.
- ITP <=> IMP. ITP + H2O <=> IMP + Diphosphate (R00720, EC 3.6.1.66). Catalysed by XTP/dITP diphosphohydrolase: Smlt3857; nucleoside triphosphate diphosphatase: Smlt3663.
- ITP <=> IDP. ATP + IDP <=> ADP + ITP (R00722, EC 2.7.4.6). Catalysed by nucleoside-diphosphate kinase: ndk.
- Ethanol <=> Acetaldehyde. Ethanol + NADP+ <=> Acetaldehyde + NADPH + H+ (R00746, EC 1.1.1.2). Catalysed by alcohol dehydrogenase (NADP+): Smlt3987.
- Ethanol <=> Acetaldehyde. Ethanol + NAD+ <=> Acetaldehyde + NADH + H+ (R00754, EC 1.1.1.1). Catalysed by S-(hydroxymethyl)glutathione dehydrogenase / alcohol dehydrogenase: adhC.
- Dolichyl phosphate D-mannose <=> GDP-mannose + Dolichyl phosphate. GDP-mannose + Dolichyl phosphate <=> GDP + Dolichyl phosphate D-mannose (R01009, EC 2.4.1.83). Catalysed by dolichol-phosphate mannosyltransferase: Smlt0636, Smlt0784.
- D-Ribose <=> D-Ribose 5-phosphate. ATP + D-Ribose <=> ADP + D-Ribose 5-phosphate (R01051, EC 2.7.1.15). Catalysed by ribokinase: rbsK (Smlt0791).
- ADP-ribose <=> D-Ribose 5-phosphate. ADP-ribose + H2O <=> AMP + D-Ribose 5-phosphate (R01054, EC 3.6.1.13, 3.6.1.-). Catalysed by ADP-ribose diphosphatase: nudF (Smlt0847); ADP compounds hydrolase: nudE (Smlt3665).
- O-Acetyl-L-homoserine <=> L-Homocysteine. O-Acetyl-L-homoserine + Hydrogen sulfide <=> L-Homocysteine + Acetate (R01287, EC 2.5.1.49). Catalysed by O-acetylhomoserine (thiol)-lyase: Smlt3728.
- 2-Oxosuccinamate <=> Oxaloacetate. 2-Oxosuccinamate + H2O <=> Oxaloacetate + Ammonia (R00348, EC 3.5.1.3). Catalysed by omega-amidase: Smlt3266.
- 5-Methylcytosine <=> Thymine. 5-Methylcytosine + H2O <=> Thymine + Ammonia (R01411, EC 3.5.4.1). Catalysed by cytosine/creatinine deaminase: Smlt4066.
- Cob(I)alamin <=> Cobamide coenzyme. ATP + Cob(I)alamin <=> Triphosphate + Cobamide coenzyme (R01492, EC 2.5.1.17). Catalysed by cob(I)alamin adenosyltransferase: Smlt0823.
- Deoxycytidine <=> dCMP. dCMP + H2O <=> Deoxycytidine + Orthophosphate (R01664, EC 3.1.3.5). Catalysed by 5'-nucleotidase: Smlt3165; 5'/3'-nucleotidase: surE.
- Pyridoxal <=> Pyridoxamine. Pyridoxamine + H2O + Oxygen <=> Pyridoxal + Ammonia + Hydrogen peroxide (R01710, EC 1.4.3.5). Catalysed by pyridoxamine 5'-phosphate oxidase: pdxH.
- Pyridoxal <=> Pyridoxine. Pyridoxine + Oxygen <=> Pyridoxal + Hydrogen peroxide (R01711, EC 1.4.3.5). Catalysed by pyridoxamine 5'-phosphate oxidase: pdxH.
- (R)-S-Lactoylglutathione <=> (R)-Lactate. (R)-S-Lactoylglutathione + H2O <=> Glutathione + (R)-Lactate (R01736, EC 3.1.2.6). Catalysed by hydroxyacylglutathione hydrolase: Smlt0995.
- 2-Keto-D-gluconic acid <=> D-Gluconic acid. D-Gluconic acid + NADP+ <=> 2-Keto-D-gluconic acid + NADPH + H+ (R01739, EC 1.1.1.215). Catalysed by glyoxylate/hydroxypyruvate/2-ketogluconate reductase: Smlt3428.
- 2-Keto-D-gluconic acid <=> D-Gluconic acid. D-Gluconic acid + FAD <=> 2-Keto-D-gluconic acid + FADH2 (R01741, EC 1.1.99.3). Catalysed by gluconate 2-dehydrogenase (acceptor) , cytochrome c subunit: adhB (Smlt1758).
- O-Acetyl-L-homoserine <=> L-Homoserine. Acetyl-CoA + L-Homoserine <=> CoA + O-Acetyl-L-homoserine (R01776, EC 2.3.1.31). Catalysed by homoserine O-acetyltransferase/O-succinyltransferase: metX, met2.
- O-Acetyl-L-homoserine <=> L-Homocysteine. O-Acetyl-L-homoserine + Thiosulfate + Thioredoxin + H+ <=> L-Homocysteine + Sulfite + Thioredoxin disulfide + Acetate (R02026). Catalysed by cystathionine gamma-synthase: metB; O-acetylhomoserine (thiol)-lyase: Smlt3728.
- Arachidonate <=> Phosphatidylcholine. Phosphatidylcholine + H2O <=> 1-Acyl-sn-glycero-3-phosphocholine + Arachidonate (R01317, EC 3.1.1.4). Catalysed by phospholipase A1/A2: Smlt3218.
- Nicotinamide-beta-riboside <=> Nicotinamide D-ribonucleotide. Nicotinamide D-ribonucleotide + H2O <=> Nicotinamide-beta-riboside + Orthophosphate (R02323, EC 3.1.3.5). Catalysed by 5'-nucleotidase: Smlt3165; 5'/3'-nucleotidase: surE.
- Nicotinamide D-ribonucleotide <=> NAD+. NAD+ + H2O <=> AMP + Nicotinamide D-ribonucleotide (R00103, EC 3.6.1.22, 3.6.1.9). Catalysed by NAD+ diphosphatase: nudC; nucleoside triphosphate diphosphatase: Smlt3663.
- Nicotinamide D-ribonucleotide <=> NAD+. ATP + Nicotinamide D-ribonucleotide <=> Diphosphate + NAD+ (R00137, EC 2.7.7.1, 2.7.7.18). Catalysed by nicotinate-nucleotide adenylyltransferase: nadD; HTH-type transcriptional regulator, transcriptional repressor of NAD biosynthesis genes: nadR; bifunctional NMN adenylyltransferase/nudix hydrolase: Smlt0261.
- Nicotinamide D-ribonucleotide <=> Nicotinamide. Nicotinamide D-ribonucleotide + Diphosphate <=> Nicotinamide + 5-Phospho-alpha-D-ribose 1-diphosphate (R01271, EC 2.4.2.12). Catalysed by nicotinamide phosphoribosyltransferase: Smlt0260.
- Nicotinamide D-ribonucleotide <=> Nicotinate D-ribonucleotide. Nicotinamide D-ribonucleotide + H2O <=> Nicotinate D-ribonucleotide + Ammonia (R02322, EC 3.5.1.42). Catalysed by nicotinamide-nucleotide amidase: Smlt1738.
- Nicotinamide-beta-riboside <=> Nicotinamide D-ribonucleotide. ATP + Nicotinamide-beta-riboside <=> ADP + Nicotinamide D-ribonucleotide (R02324, EC 2.7.1.22). Catalysed by HTH-type transcriptional regulator, transcriptional repressor of NAD biosynthesis genes: nadR.
- 2-Dehydro-3-deoxy-L-rhamnonate <=> 2,4-Diketo-3-deoxy-L-fuconate. 2-Dehydro-3-deoxy-L-rhamnonate + NAD+ <=> 2,4-Diketo-3-deoxy-L-fuconate + NADH + H+ (R11339, EC 1.1.1.401). Catalysed by 2-dehydro-3-deoxy-L-rhamnonate dehydrogenase (NAD+): Smlt2912.
- Deoxyuridine <=> dUMP. ATP + Deoxyuridine <=> ADP + dUMP (R02099, EC 2.7.1.21). Catalysed by thymidine kinase: tdk.
- Deoxyuridine <=> dUMP. dUMP + H2O <=> Deoxyuridine + Orthophosphate (R02102, EC 3.1.3.5). Catalysed by 5'-nucleotidase: Smlt3165; 5'/3'-nucleotidase: surE.
- (R)-S-Lactoylglutathione <=> Methylglyoxal. (R)-S-Lactoylglutathione <=> Glutathione + Methylglyoxal (R02530, EC 4.4.1.5). Catalysed by lactoylglutathione lyase: Smlt4096.
- beta-D-Fructose 6-phosphate <=> alpha-D-Glucose 6-phosphate. alpha-D-Glucose 6-phosphate <=> beta-D-Fructose 6-phosphate (R02740, EC 5.3.1.9). Catalysed by glucose-6-phosphate isomerase: pgi.
- 2-Deoxy-D-ribose 5-phosphate <=> Deoxyribose. 2-Deoxy-D-ribose 5-phosphate + ADP <=> Deoxyribose + ATP (R02750, EC 2.7.1.15). Catalysed by ribokinase: rbsK.
- 3-Oxoacyl-[acyl-carrier protein] <=> (3R)-3-Hydroxyacyl-[acyl-carrier protein]. (3R)-3-Hydroxyacyl-[acyl-carrier protein] + NADP+ <=> 3-Oxoacyl-[acyl-carrier protein] + NADPH + H+ (R02767, EC 1.1.1.100). Catalysed by 3-oxoacyl-[acyl-carrier protein] reductase: fabG, Smlt2216, Smlt2604, Smlt2696, Smlt3653, Smlt4462.
- (3R)-3-Hydroxyacyl-[acyl-carrier protein] <=> trans-2,3-Dehydroacyl-[acyl-carrier protein]. (3R)-3-Hydroxyacyl-[acyl-carrier protein] <=> trans-2,3-Dehydroacyl-[acyl-carrier protein] + H2O (R10208, EC 4.2.1.59). Catalysed by 3-hydroxyacyl-[acyl-carrier protein] dehydratase / trans-2-decenoyl-[acyl-carrier protein] isomerase: fabA; 3-hydroxyacyl-[acyl-carrier-protein] dehydratase: fabZ.
- UDP-N-acetylmuramoyl-L-alanyl-gamma-D-glutamyl-L-lysine <=> UDPMurNAc(oyl-L-Ala-D-gamma-Glu-L-Lys-D-Ala-D-Ala). ATP + UDP-N-acetylmuramoyl-L-alanyl-gamma-D-glutamyl-L-lysine + D-Alanyl-D-alanine <=> ADP + Orthophosphate + UDPMurNAc(oyl-L-Ala-D-gamma-Glu-L-Lys-D-Ala-D-Ala) (R04573, EC 6.3.2.10). Catalysed by UDP-N-acetylmuramoyl-tripeptide--D-alanyl-D-alanine ligase: murF.
- UDPMurNAc(oyl-L-Ala-D-gamma-Glu-L-Lys-D-Ala-D-Ala) <=> MurAc(oyl-L-Ala-D-gamma-Glu-L-Lys-D-Ala-D-Ala)-diphospho-undecaprenol. UDPMurNAc(oyl-L-Ala-D-gamma-Glu-L-Lys-D-Ala-D-Ala) + di-trans,poly-cis-Undecaprenyl phosphate <=> UMP + MurAc(oyl-L-Ala-D-gamma-Glu-L-Lys-D-Ala-D-Ala)-diphospho-undecaprenol (R05629, EC 2.7.8.13). Catalysed by phospho-N-acetylmuramoyl-pentapeptide-transferase: mraY.
- MurAc(oyl-L-Ala-D-gamma-Glu-L-Lys-D-Ala-D-Ala)-diphospho-undecaprenol <=> Undecaprenyl-diphospho-N-acetylmuramoyl-(N-acetylglucosamine)-L-alanyl-gamma-D-glutamyl-L-lysyl-D-alanyl-D-alanine. MurAc(oyl-L-Ala-D-gamma-Glu-L-Lys-D-Ala-D-Ala)-diphospho-undecaprenol + UDP-N-acetyl-alpha-D-glucosamine <=> Undecaprenyl-diphospho-N-acetylmuramoyl-(N-acetylglucosamine)-L-alanyl-gamma-D-glutamyl-L-lysyl-D-alanyl-D-alanine + UDP (R05662, EC 2.4.1.227). Catalysed by UDP-N-acetylglucosamine--N-acetylmuramyl-(pentapeptide) pyrophosphoryl-undecaprenol N-acetylglucosamine transferase: murG.
- XTP <=> Xanthosine 5'-phosphate. XTP + H2O <=> Xanthosine 5'-phosphate + Diphosphate (R02720, EC 3.6.1.66). Catalysed by XTP/dITP diphosphohydrolase: Smlt3857.
- Tropine <=> Tropinone. Tropine + NADP+ <=> Tropinone + NADPH + H+ (R02832, EC 1.1.1.206). Catalysed by tropinone reductase I: Smlt4188.
- Pantetheine <=> Pantetheine 4'-phosphate. ATP + Pantetheine <=> ADP + Pantetheine 4'-phosphate (R02971, EC 2.7.1.33). Catalysed by type III pantothenate kinase: Smlt0283.
- Leukotriene B4 <=> Leukotriene A4. Leukotriene A4 + H2O <=> Leukotriene B4 (R03057, EC 3.3.2.6). Catalysed by leukotriene-A4 hydrolase: Smlt4064.
- UDP-N-acetylmuramoyl-L-alanine <=> UDP-N-acetylmuramate. ATP + UDP-N-acetylmuramate + L-Alanine <=> ADP + Orthophosphate + UDP-N-acetylmuramoyl-L-alanine (R03193, EC 6.3.2.8). Catalysed by UDP-N-acetylmuramate--alanine ligase: murC (Smlt0756).
- O-Acetyl-L-homoserine <=> L-Cystathionine. O-Acetyl-L-homoserine + L-Cysteine <=> L-Cystathionine + Acetate (R03217, EC 2.5.1.48). Catalysed by cystathionine gamma-synthase: metB.
- 2-Carboxy-2,5-dihydro-5-oxofuran-2-acetate <=> 2-Oxo-2,3-dihydrofuran-5-acetate. 2-Carboxy-2,5-dihydro-5-oxofuran-2-acetate <=> 2-Oxo-2,3-dihydrofuran-5-acetate + CO2 (R03470, EC 4.1.1.44). Catalysed by 4-carboxymuconolactone decarboxylase: Smlt1304.
- 3'-AMP <=> Adenosine. 3'-AMP + H2O <=> Adenosine + Orthophosphate (R01562, EC 3.1.3.6). Catalysed by 5'/3'-nucleotidase: surE.
- 3'-UMP <=> Uridine. 3'-UMP + H2O <=> Uridine + Orthophosphate (R01877, EC 3.1.3.6). Catalysed by 5'/3'-nucleotidase: surE.
- Carbamate <=> Carbamoyl phosphate. ATP + Carbamate <=> ADP + Carbamoyl phosphate (R01395, EC 6.3.5.5). Catalysed by carbamoyl-phosphate synthase large subunit: carB; carbamoyl-phosphate synthase small subunit: carA.
- L-Selenocysteine <=> L-Alanine + Hydrogen selenide. L-Selenocysteine + Reduced acceptor <=> Hydrogen selenide + L-Alanine + Acceptor (R03599, EC 4.4.1.16). Catalysed by cysteine desulfurase / selenocysteine lyase: Smlt1153.
- Hydrogen selenide <=> Selenophosphoric acid. ATP + Hydrogen selenide + H2O <=> AMP + Selenophosphoric acid + Orthophosphate (R03595, EC 2.7.9.3). Catalysed by selenide, water dikinase: selD (Smlt3851).
- Selenophosphoric acid <=> L-Selenocysteinyl-tRNA(Sec). L-Seryl-tRNA(Sec) + Selenophosphoric acid <=> L-Selenocysteinyl-tRNA(Sec) + Orthophosphate (R08219, EC 2.9.1.1). Catalysed by L-seryl-tRNA(Ser) seleniumtransferase: selA (Smlt3849).
- Linoleate <=> Phosphatidylcholine. Phosphatidylcholine + H2O <=> 1-Acyl-sn-glycero-3-phosphocholine + Linoleate (R07064, EC 3.1.1.4). Catalysed by phospholipase A1/A2: Smlt3218.
- Glutaminyl-tRNA <=> L-Glutamine. ATP + L-Glutamine + tRNA(Gln) <=> AMP + Diphosphate + Glutaminyl-tRNA (R03652, EC 6.1.1.18). Catalysed by glutaminyl-tRNA synthetase: glnS (Smlt0832).
- Phylloquinone <=> Phylloquinol. Phylloquinone + NADH + H+ <=> Phylloquinol + NAD+ (R03816, EC 1.6.5.2). Catalysed by NAD(P)H dehydrogenase (quinone): Smlt1299, Smlt2214, Smlt2984, Smlt4235; NAD(P)H dehydrogenase (quinone): Smlt0864.
- 3'-CMP <=> Cytidine. 3'-CMP + H2O <=> Cytidine + Orthophosphate (R02370, EC 3.1.3.6). Catalysed by 5'/3'-nucleotidase: surE.
- 3-Hydroxyisovaleryl-CoA <=> 3-Methylcrotonyl-CoA. 3-Hydroxyisovaleryl-CoA <=> 3-Methylcrotonyl-CoA + H2O (R04137, EC 4.2.1.17). Catalysed by 3-hydroxyacyl-CoA dehydrogenase / enoyl-CoA hydratase / 3-hydroxybutyryl-CoA epimerase: Smlt3556.
- Globoside <=> alpha-D-Galactosyl-(1->4)-beta-D-galactosyl-(1->4)-beta-D-glucosyl-(1<->1)-ceramide. alpha-D-Galactosyl-(1->4)-beta-D-galactosyl-(1->4)-beta-D-glucosyl-(1<->1)-ceramide + N-Acetyl-D-galactosamine <=> Globoside + H2O (R04184, EC 3.2.1.52). Catalysed by hexosaminidase: nahB.
- (2S,3S)-3-Hydroxy-2-methylbutanoyl-CoA <=> 2-Methylacetoacetyl-CoA. (2S,3S)-3-Hydroxy-2-methylbutanoyl-CoA + NAD+ <=> 2-Methylacetoacetyl-CoA + NADH + H+ (R04203, EC 1.1.1.35). Catalysed by 3-hydroxyacyl-CoA dehydrogenase / enoyl-CoA hydratase / 3-hydroxybutyryl-CoA epimerase: Smlt3556.
- (2S,3S)-3-Hydroxy-2-methylbutanoyl-CoA <=> 2-Methylbut-2-enoyl-CoA. (2S,3S)-3-Hydroxy-2-methylbutanoyl-CoA <=> 2-Methylbut-2-enoyl-CoA + H2O (R04204, EC 4.2.1.17). Catalysed by 3-hydroxyacyl-CoA dehydrogenase / enoyl-CoA hydratase / 3-hydroxybutyryl-CoA epimerase: Smlt3556.
- O-1-Alk-1-enyl-2-acyl-sn-glycero-3-phosphoethanolamine <=> 1-Alkenyl-2-acylglycerol. O-1-Alk-1-enyl-2-acyl-sn-glycero-3-phosphoethanolamine + H2O <=> 1-Alkenyl-2-acylglycerol + Ethanolamine phosphate (R07381, EC 3.1.4.3). Catalysed by phospholipase C: plcN1.
- N-Acetyl-D-galactosaminyl-(N-acetylneuraminyl)-D-galactosyl-D-glucosylceramide <=> GM3. N-Acetyl-D-galactosaminyl-(N-acetylneuraminyl)-D-galactosyl-D-glucosylceramide + H2O <=> GM3 + N-Acetyl-D-galactosamine (R04586, EC 3.2.1.52). Catalysed by hexosaminidase: nahB.
- Phenylpropanoate <=> cis-3-(Carboxy-ethyl)-3,5-cyclo-hexadiene-1,2-diol. Phenylpropanoate + Oxygen + NADH + H+ <=> cis-3-(Carboxy-ethyl)-3,5-cyclo-hexadiene-1,2-diol + NAD+ (R06782, EC 1.14.12.19). Catalysed by 3-phenylpropionate/trans-cinnamate dioxygenase ferredoxin component: Smlt1150.
- Se-Methyl-L-selenocysteine <=> Methaneselenol. Se-Methyl-L-selenocysteine + H2O <=> Pyruvate + Ammonia + Methaneselenol (R09366, EC 4.4.1.1). Catalysed by cystathionine gamma-lyase: mtcC.
- L-Selenocysteine <=> L-Selenocystathionine. O-Phosphorylhomoserine + L-Selenocysteine <=> L-Selenocystathionine + Orthophosphate (R04944, EC 2.5.1.48). Catalysed by cystathionine gamma-synthase: metB.
- Selenohomocysteine <=> L-Selenomethionine. Selenohomocysteine + 5-Methyltetrahydropteroyltri-L-glutamate <=> L-Selenomethionine + Tetrahydropteroyltri-L-glutamate (R09365, EC 2.1.1.13, 2.1.1.14). Catalysed by 5-methyltetrahydrofolate--homocysteine methyltransferase: metH2, metH1; 5-methyltetrahydropteroyltriglutamate--homocysteine methyltransferase: metE.
- L-Selenomethionine <=> Methaneselenol. L-Selenomethionine + H2O <=> Methaneselenol + Ammonia + 2-Oxobutanoate (R04770, EC 4.4.1.1). Catalysed by cystathionine gamma-lyase: mtcC.
- L-Selenomethionine <=> Selenomethionyl-tRNA(Met). ATP + L-Selenomethionine + tRNA(Met) <=> AMP + Diphosphate + Selenomethionyl-tRNA(Met) (R04773, EC 6.1.1.10). Catalysed by methionyl-tRNA synthetase: metG (Smlt3498).
- L-Selenocysteine <=> L-Selenocystathionine. O-Succinyl-L-homoserine + L-Selenocysteine <=> L-Selenocystathionine + Succinate (R04946, EC 2.5.1.48). Catalysed by cystathionine gamma-synthase: metB.
- GA2 <=> Lactosylceramide. GA2 + H2O <=> Lactosylceramide + N-Acetyl-D-galactosamine (R03492, EC 3.2.1.52). Catalysed by hexosaminidase: nahB.
- Guanosine 3'-phosphate <=> Guanosine. Guanosine 3'-phosphate + H2O <=> Guanosine + Orthophosphate (R02148, EC 3.1.3.6). Catalysed by 5'/3'-nucleotidase: surE.
- trans-3-Chloroallyl aldehyde <=> trans-3-Chloro-2-propene-1-ol. trans-3-Chloro-2-propene-1-ol + NAD+ <=> trans-3-Chloroallyl aldehyde + NADH + H+ (R05233, EC 1.1.1.1). Catalysed by S-(hydroxymethyl)glutathione dehydrogenase / alcohol dehydrogenase: adhC.
- cis-3-Chloroallyl aldehyde <=> cis-3-Chloro-2-propene-1-ol. cis-3-Chloro-2-propene-1-ol + NAD+ <=> cis-3-Chloroallyl aldehyde + NADH + H+ (R05234, EC 1.1.1.1). Catalysed by S-(hydroxymethyl)glutathione dehydrogenase / alcohol dehydrogenase: adhC.
- cis-2-Chloro-4-carboxymethylenebut-2-en-1,4-olide <=> 2-Chloromaleylacetate. cis-2-Chloro-4-carboxymethylenebut-2-en-1,4-olide + H2O <=> 2-Chloromaleylacetate (R05511, EC 3.1.1.45). Catalysed by carboxymethylenebutenolidase: clcD.
- 1-(1-Alkenyl)-sn-glycero-3-phosphoethanolamine <=> O-1-Alk-1-enyl-2-acyl-sn-glycero-3-phosphoethanolamine. O-1-Alk-1-enyl-2-acyl-sn-glycero-3-phosphoethanolamine + H2O <=> 1-(1-Alkenyl)-sn-glycero-3-phosphoethanolamine + Carboxylate (R07379, EC 3.1.1.4). Catalysed by phospholipase A1/A2: Smlt3218.
- 4-Fluoromuconolactone <=> 2-Maleylacetate. 4-Fluoromuconolactone + H2O <=> 2-Maleylacetate + Hydrofluoric acid (R08121, EC 3.1.1.45). Catalysed by carboxymethylenebutenolidase: clcD.
- Ethanol <=> Acetaldehyde. Ethanol + Ubiquinone <=> Acetaldehyde + Ubiquinol (R09479, EC 1.1.5.5). Catalysed by alcohol dehydrogenase (quinone), cytochrome c subunit: adhB.
- Linamarin <=> Acetone cyanohydrin. Linamarin + H2O <=> Acetone cyanohydrin + beta-D-Glucose (R10040, EC 3.2.1.21). Catalysed by beta-glucosidase: bglX, Smlt2569, cgb.
- (S)-2-Aminobutanoate <=> 2-Oxobutanoate. (S)-2-Aminobutanoate + 2-Oxoglutarate <=> 2-Oxobutanoate + L-Glutamate (R10991, EC 2.6.1.42). Catalysed by branched-chain amino acid aminotransferase: ilvE.
- (S)-2-Aminobutanoate <=> gamma-L-Glutamyl-L-2-aminobutyrate. ATP + L-Glutamate + (S)-2-Aminobutanoate <=> ADP + Orthophosphate + gamma-L-Glutamyl-L-2-aminobutyrate (R10993, EC 6.3.2.2). Catalysed by glutamate---cysteine ligase: Smlt3988.
- gamma-L-Glutamyl-L-2-aminobutyrate <=> Ophthalmate. ATP + gamma-L-Glutamyl-L-2-aminobutyrate + Glycine <=> ADP + Orthophosphate + Ophthalmate (R10994, EC 6.3.2.3). Catalysed by glutathione synthase: gshB.
- H. pylori KDO2-lipid IVA <=> Stearoyl-KDO2-lipid IVA. Octadecanoyl-[acyl-carrier protein] + H. pylori KDO2-lipid IVA <=> Stearoyl-KDO2-lipid IVA + Acyl-carrier protein (R12193, EC 2.3.1.-). Catalysed by Kdo2-lipid IVA lauroyltransferase/acyltransferase: htrB.
- UDP-N-acetylmuramoyl-L-alanine <=> UDP-N-acetyl-alpha-D-muramoyl-L-alanyl-L-glutamate. ATP + UDP-N-acetylmuramoyl-L-alanine + L-Glutamate <=> ADP + Orthophosphate + UDP-N-acetyl-alpha-D-muramoyl-L-alanyl-L-glutamate (R12272, EC 6.3.2.53). Catalysed by UDP-N-acetylmuramoyl-L-alanine---L-glutamate ligase: murD (Smlt1170).
- UDP-N-acetyl-alpha-D-muramoyl-L-alanyl-L-glutamate <=> UDP-N-acetylmuramoyl-L-alanyl-D-glutamate. ATP + UDP-N-acetyl-alpha-D-muramoyl-L-alanyl-L-glutamate + H2O <=> AMP + Diphosphate + UDP-N-acetylmuramoyl-L-alanyl-D-glutamate (R12271, EC 5.1.1.23). Catalysed by UDP-N-acetyl-alpha-D-muramoyl-L-alanyl-L-glutamate epimerase: Smlt1169.
- Daidzin <=> Daidzein. Daidzin + H2O <=> Daidzein + beta-D-Glucose (R13051, EC 3.2.1.21). Catalysed by beta-glucosidase: bglX, Smlt2569, cgb.
- Acyl-[acyl-carrier protein] + Malonyl-[acyl-carrier protein] <=> 3-Oxoacyl-[acyl-carrier protein] + CO2 + Acyl-carrier protein (R02768, EC 2.3.1.179, 2.3.1.41). Catalysed by 3-oxoacyl-[acyl-carrier-protein] synthase I: fabB, Smlt4559; 3-oxoacyl-[acyl-carrier-protein] synthase II: fabF, Smlt4556.

## Other genes on the map
- petA (Smlt1604): putative ubiquinol-cytochrome c reductase iron-sulfur subunit [K00411; EC 7.1.1.8]
- petB (Smlt1605): putative ubiquinol-cytochrome c reductase cytochrome B subunit [K00412]
- petC (Smlt1606): putative cytochrome C1 precursor [K00413]
- Smlt3284: putative transmembrane cyd operon protein [K00424; EC 7.1.1.7]
- Smlt0088: putative fatty acid desaturase [K00507; EC 1.14.19.1]
- Smlt2374: putative fatty acid desaturase (membrane) [K00507; EC 1.14.19.1]
- Smlt4117: putative ATP synthase A chain [K02108]
- atpF (Smlt4115): putative ATP synthase B chain [K02109]
- atpC (Smlt4116): putative ATP synthase c chain [K02110]
- atpA (Smlt4113): putative ATP synthase alpha chain [K02111; EC 7.1.2.2, 7.2.2.1]
- atpD (Smlt4111): putative ATP synthase beta chain [K02112; EC 7.1.2.2, 7.2.2.1]
- atpH (Smlt4114): putative ATP synthase delta subunit protein [K02113]
- atpC (Smlt4110): putative ATP synthase epsilon chain [K02114]
- atpG (Smlt4112): putative ATP synthase gamma subunit protein [K02115]
- Smlt0431: putative putative cytochrome c oxidase assembly protein [K02258]
- ctaD (Smlt0429): putative cytochrome c oxidase polypeptide I [K02274; EC 7.1.1.9]
- ctaC (Smlt0428): putative cytochrome c oxidase subunit II [K02275; EC 7.1.1.9]
- Smlt0432: putative cytochrome c oxidase, subunit III [K02276; EC 7.1.1.9]
- qoxC (Smlt1362): putative quinol oxidase subunit 3 [K02299]
- cyoC (Smlt4399): putative cytochrome o ubiquinol oxidase subunit III [K02299]
- qoxD (Smlt1363): putative transmembrane quinol oxidase subunit 4 [K02300]
- Smlt4398: putative cytochrome O ubiquinol oxidase subunit IV [K02300]
- Smlt4174: putative O-antigen polymerase [K02847; EC 2.4.99.26]
- ftsI (Smlt0750): putative penicillin-binding protein 3 precursor [K03587; EC 3.4.16.4]
- mtgA (Smlt3642): putative monofunctional biosynthetic peptidoglycan transglycosylase [K03814; EC 2.4.99.28]
- ndh (Smlt4197): putative pyridine nucleotide-disulphide oxidoreductase [K03885; EC 1.6.5.9]
- mrcB (Smlt3681): putative penicillin-binding protein 1B [K05365; EC 2.4.99.28, 3.4.16.4]
- mrcA (Smlt3826): putative penicillin-binding protein [K05366; EC 2.4.99.28, 3.4.16.4]
- pbpC (Smlt3602): putative penicillin-binding protein [K05367; EC 2.4.99.28]
- mrdA (Smlt4056): putative penicillin-binding protein [K05515; EC 3.4.16.4]
- dacC (Smlt4050): putative penicillin-binding protein precursor [K07258; EC 3.4.16.4]
- Smlt4233: putative family S11 unassigned peptidase [K07258; EC 3.4.16.4]
- Smlt1259: putative peptidase [K07260; EC 3.4.17.14]
- Smlt0197: putative cytochrome c [K08738]
- Smlt2831: putative transmembrane LINOLEOYL-CoA DESATURASE (DELTA(6)-DESATURASE) [K22769; EC 1.14.19.-]
- Smlt2832: putative Fe/S OXIDOREDUCTASE [K22770]
- Smlt2184: mannose isomerase [K29027; EC 5.3.1.7]

## Modules complete in this genome
- Valine/isoleucine biosynthesis, pyruvate => valine / 2-oxobutanoate => isoleucine (M00019)
- Shikimate pathway, phosphoenolpyruvate + erythrose-4P => chorismate (M00022)
- Tryptophan biosynthesis, chorismate => tryptophan (M00023)
- Phenylalanine biosynthesis, chorismate => phenylpyruvate => phenylalanine (M00024)
- Tyrosine biosynthesis, chorismate => HPP => tyrosine (M00025)
- Riboflavin biosynthesis, plants and bacteria, GTP => riboflavin/FMN/FAD (M00125)
- Tetrahydrofolate biosynthesis, GTP => THF (M00126)
- Histidine biosynthesis, PRPP => histidine (M00026)
- Ornithine biosynthesis, glutamate => ornithine (M00028)
- De novo purine biosynthesis, PRPP + glutamine => IMP (M00048)
- Adenine ribonucleotide biosynthesis, IMP => ADP,ATP (M00049)
- Guanine ribonucleotide biosynthesis, IMP => GDP,GTP (M00050)
- Pyrimidine ribonucleotide biosynthesis, UMP => UDP/UTP,CDP/CTP (M00052)
- Deoxyribonucleotide biosynthesis, ADP/GDP/CDP/UDP => dATP/dGTP/dCTP/dUTP (M00053)
- Methionine salvage pathway (M00034)
- Leucine degradation, leucine => acetoacetate + acetyl-CoA (M00036)
- beta-Oxidation, acyl-CoA synthesis (M00086)
- CMP-KDO biosynthesis, ribulose-5P => CMP-KDO (M00063)
- Cytochrome bd ubiquinol oxidase (M00153)
- Cysteine biosynthesis, homocysteine + serine => cysteine (M00338)
- Tyrosine degradation, tyrosine => homogentisate (M00044)
- Histidine degradation, histidine => N-formiminoglutamate => glutamate (M00045)
- NADH:quinone oxidoreductase, prokaryotes (M00144)
- Succinate dehydrogenase, prokaryotes (M00149)
- Citrate cycle, first carbon oxidation, oxaloacetate => 2-oxoglutarate (M00010)
- Citrate cycle, second carbon oxidation, 2-oxoglutarate => oxaloacetate (M00011)
- Glyoxylate cycle (M00012)
- Glycolysis, core module involving three-carbon compounds (M00002)
- Pentose phosphate pathway (Pentose phosphate cycle) (M00004)
- PRPP biosynthesis, ribose-5P => PRPP (M00005)
- Pentose phosphate pathway, oxidative phase, glucose-6P => ribulose-5P (M00006)
- Glycolysis (Embden-Meyerhof pathway), glucose => pyruvate (M00001)
- Glutathione biosynthesis, glutamate => glutathione (M00118)
- Pantothenate biosynthesis, valine/L-aspartate => pantothenate (M00119)
- Pentose phosphate pathway, non-oxidative phase, fructose-6P => ribose-5P (M00007)
- Entner-Doudoroff pathway, glucose-6P => glyceraldehyde-3P + pyruvate (M00008)
- Citrate cycle (TCA cycle, Krebs cycle) (M00009)
- Proline biosynthesis, glutamate => proline (M00015)
- Lysine biosynthesis, succinyl-DAP pathway, aspartate => lysine (M00016)
- Threonine biosynthesis, aspartate => homoserine => threonine (M00018)
- Coenzyme A biosynthesis, pantothenate => CoA (M00120)
- Heme biosynthesis, plants and bacteria, glutamate => heme (M00121)
- Biotin biosynthesis, pimeloyl-ACP/CoA => biotin (M00123)
- Cytochrome bc1 complex respiratory unit (M00151)
- Cytochrome c oxidase, prokaryotes (M00155)
- UDP-Glc biosynthesis, Glc => UDP-Glc (M00549)
- Betaine biosynthesis, choline => betaine (M00555)
- Glycine cleavage system (M00621)
- Cytochrome o ubiquinol oxidase (M00417)
- Isoleucine biosynthesis, threonine => 2-oxobutanoate => isoleucine (M00570)
- F-type ATPase, prokaryotes and chloroplasts (M00157)
- Leucine biosynthesis, 2-oxoisovalerate => 2-oxoisocaproate (M00432)
- Fatty acid biosynthesis, initiation (M00082)
- Fatty acid biosynthesis, elongation (M00083)
- CAM (Crassulacean acid metabolism), dark (M00168)
- Pyruvate oxidation, pyruvate => acetyl-CoA (M00307)
- beta-Oxidation (M00087)
- Phosphatidylethanolamine (PE) biosynthesis, PA => PS => PE (M00093)
- dTDP-L-Rha biosynthesis, Glc-1P => dTDP-L-Rha (M00793)
- Arginine biosynthesis, glutamate => acetylcitrulline => arginine (M00845)
- Lipoic acid biosynthesis, plants and bacteria, octanoyl-ACP => dihydrolipoyl-E2/H (M00881)
- Pyrimidine deoxyribonucleotide biosynthesis, UDP => dTTP (M00938)
- Proline degradation, proline => glutamate (M00970)
- UDP-GlcNAc biosynthesis, prokaryotes, Fru-6P => UDP-GlcNAc (M00909)
- Adenine ribonucleotide degradation, AMP => Urate (M00958)
- UDP-MurNAc biosynthesis, Fru-6P => UDP-MurNAc (M00995)
- PreQ1 biosynthesis, GTP => 7-Aminomethyl-7-deazaguanine (M00988)
- UDP-GlcA/GalA biosynthesis, UDP-Glc => UDP-GlcA => UDP-GalA (M00999)
- UDP-MurNAc biosynthesis, anhMurNAc => UDP-MurNAc (M00996)
- Methylcitrate cycle (M00982)
- GDP-Man biosynthesis, Fru-6P => GDP-Man (M01000)

## Related pathways
- Glycolysis / Gluconeogenesis; Citrate cycle (TCA cycle); Pentose phosphate pathway; Pentose and glucuronate interconversions; Fructose and mannose metabolism; Galactose metabolism; Ascorbate and aldarate metabolism; Fatty acid biosynthesis; Fatty acid degradation; Ubiquinone and other terpenoid-quinone biosynthesis; Oxidative phosphorylation; Arginine biosynthesis; Purine metabolism; Pyrimidine metabolism; Alanine, aspartate and glutamate metabolism; Glycine, serine and threonine metabolism; Monobactam biosynthesis; Cysteine and methionine metabolism; Valine, leucine and isoleucine degradation; Valine, leucine and isoleucine biosynthesis; Lysine biosynthesis; Lysine degradation; Penicillin and cephalosporin biosynthesis; Arginine and proline metabolism; Carbapenem biosynthesis; Histidine metabolism; Tyrosine metabolism; Phenylalanine metabolism; Chlorocyclohexane and chlorobenzene degradation; Benzoate degradation; Fluorobenzoate degradation; Tryptophan metabolism; Phenylalanine, tyrosine and tryptophan biosynthesis; Novobiocin biosynthesis; beta-Alanine metabolism; Taurine and hypotaurine metabolism; Selenocompound metabolism; Cyanoamino acid metabolism; D-Amino acid metabolism; Glutathione metabolism; Starch and sucrose metabolism; Other glycan degradation; Amino sugar and nucleotide sugar metabolism; Streptomycin biosynthesis; Polyketide sugar unit biosynthesis; Acarbose and validamycin biosynthesis; Lipopolysaccharide biosynthesis; O-Antigen nucleotide sugar biosynthesis; Exopolysaccharide biosynthesis; Peptidoglycan biosynthesis; Teichoic acid biosynthesis; Glycerolipid metabolism; Inositol phosphate metabolism; Glycerophospholipid metabolism; Ether lipid metabolism; Arachidonic acid metabolism; alpha-Linolenic acid metabolism; Sphingolipid metabolism; Pyruvate metabolism; Toluene degradation; Chloroalkane and chloroalkene degradation; Naphthalene degradation; Glyoxylate and dicarboxylate metabolism; Nitrotoluene degradation; Propanoate metabolism; Styrene degradation; Butanoate metabolism; C5-Branched dibasic acid metabolism; One carbon pool by folate; Methane metabolism; Thiamine metabolism; Riboflavin metabolism; Vitamin B6 metabolism; Nicotinate and nicotinamide metabolism; Pantothenate and CoA biosynthesis; Biotin metabolism; Lipoic acid metabolism; Folate biosynthesis; Porphyrin metabolism; Terpenoid backbone biosynthesis; Pinene, camphor and geraniol degradation; Nitrogen metabolism; Sulfur metabolism; Caprolactam degradation; Degradation of flavonoids; Biosynthesis of various plant secondary metabolites; Biosynthesis of unsaturated fatty acids; Biosynthesis of siderophore group nonribosomal peptides
